Biosynthesis of nucleotide sugars - Shinella sp. XGS7
KEGG pathway shin01250
Organism: Shinella sp. XGS7 (Prokaryotes > Bacteria > Alphaproteobacteria > Shinella)
Derived from the reference map by orthology, which does not show that the pathway is active here.
Only part of this genome's gene assignments is listed here.
Class: Pathway map

UDP-MurNAc biosynthesis, Fru-6P => UDP-MurNAc (module M00995, complete in this genome):
Step 1: D-Fructose 6-phosphate => D-Glucosamine 6-phosphate. Reaction R00768.
Step 2: D-Glucosamine 6-phosphate => alpha-D-Glucosamine 1-phosphate. alpha-D-Glucosamine 1-phosphate <=> D-Glucosamine 6-phosphate (R02060, EC 5.4.2.10). Catalysed by phosphoglucosamine mutase: glmM (LHJ69_18430).
Step 3: alpha-D-Glucosamine 1-phosphate => N-Acetyl-alpha-D-glucosamine 1-phosphate. Acetyl-CoA + alpha-D-Glucosamine 1-phosphate <=> CoA + N-Acetyl-alpha-D-glucosamine 1-phosphate (R05332, EC 2.3.1.157). Catalysed by bifunctional UDP-N-acetylglucosamine pyrophosphorylase / glucosamine-1-phosphate N-acetyltransferase: glmU (LHJ69_00180).
Step 4: N-Acetyl-alpha-D-glucosamine 1-phosphate => UDP-N-acetyl-alpha-D-glucosamine. UTP + N-Acetyl-alpha-D-glucosamine 1-phosphate <=> Diphosphate + UDP-N-acetyl-alpha-D-glucosamine (R00416, EC 2.7.7.23). Catalysed by bifunctional UDP-N-acetylglucosamine pyrophosphorylase / glucosamine-1-phosphate N-acetyltransferase: glmU.
Step 5: UDP-N-acetyl-alpha-D-glucosamine => UDP-N-acetyl-3-(1-carboxyvinyl)-D-glucosamine. Reaction R00660.
Step 6: UDP-N-acetyl-3-(1-carboxyvinyl)-D-glucosamine => UDP-N-acetylmuramate. UDP-N-acetylmuramate + NAD+ <=> UDP-N-acetyl-3-(1-carboxyvinyl)-D-glucosamine + NADH + H+ (R03191, EC 1.3.1.98). Catalysed by UDP-N-acetylmuramate dehydrogenase: murB (LHJ69_14075). Alternatively: UDP-N-acetylmuramate + NADP+ <=> UDP-N-acetyl-3-(1-carboxyvinyl)-D-glucosamine + NADPH + H+ (R03192, EC 1.3.1.98). Catalysed by UDP-N-acetylmuramate dehydrogenase: murB.

dTDP-L-Rha biosynthesis, Glc-1P => dTDP-L-Rha (module M00793, complete in this genome):
Step 1: D-Glucose 1-phosphate => dTDP-glucose. dTTP + D-Glucose 1-phosphate <=> Diphosphate + dTDP-glucose (R02328, EC 2.7.7.24). Catalysed by glucose-1-phosphate thymidylyltransferase: rfbA (LHJ69_21430).
Step 2: dTDP-glucose => dTDP-4-oxo-6-deoxy-D-glucose. dTDP-glucose <=> dTDP-4-oxo-6-deoxy-D-glucose + H2O (R06513, EC 4.2.1.46). Catalysed by dTDP-glucose 4,6-dehydratase: rfbB (LHJ69_21420).
Step 3: dTDP-4-oxo-6-deoxy-D-glucose <=> dTDP-4-dehydro-beta-L-rhamnose (R06514, EC 5.1.3.13). Catalysed by dTDP-4-dehydrorhamnose 3,5-epimerase: rfbC (LHJ69_21435).
Step 4: dTDP-4-dehydro-beta-L-rhamnose => dTDP-L-rhamnose. dTDP-L-rhamnose + NADP+ <=> dTDP-4-dehydro-beta-L-rhamnose + NADPH + H+ (R02777, EC 1.1.1.133). Catalysed by dTDP-4-dehydrorhamnose reductase: rfbD (LHJ69_21425).

CMP-KDO biosynthesis, ribulose-5P => CMP-KDO (module M00063, complete in this genome):
Step 1: D-Ribulose 5-phosphate => D-Arabinose 5-phosphate. Reaction R01530.
Step 2: D-Arabinose 5-phosphate => 3-Deoxy-D-manno-octulosonate 8-phosphate. 3-Deoxy-D-manno-octulosonate 8-phosphate + Orthophosphate <=> Phosphoenolpyruvate + D-Arabinose 5-phosphate + H2O (R03254, EC 2.5.1.55). Catalysed by 2-dehydro-3-deoxyphosphooctonate aldolase (KDO 8-P synthase): kdsA (LHJ69_17590).
Step 3: 3-Deoxy-D-manno-octulosonate 8-phosphate => 3-Deoxy-D-manno-octulosonate. 3-Deoxy-D-manno-octulosonate 8-phosphate + H2O <=> 3-Deoxy-D-manno-octulosonate + Orthophosphate (R03350, EC 3.1.3.45). Catalysed by 3-deoxy-D-manno-octulosonate 8-phosphate phosphatase (KDO 8-P phosphatase): LHJ69_03890.
Step 4: 3-Deoxy-D-manno-octulosonate => CMP-3-deoxy-D-manno-octulosonate. CTP + 3-Deoxy-D-manno-octulosonate <=> Diphosphate + CMP-3-deoxy-D-manno-octulosonate (R03351, EC 2.7.7.38). Catalysed by 3-deoxy-manno-octulosonate cytidylyltransferase (CMP-KDO synthetase): kdsB (LHJ69_13180).

UDP-Glc biosynthesis, Glc => UDP-Glc (module M00549, partly present):
Step 1: alpha-D-Glucose => alpha-D-Glucose 6-phosphate. ATP + alpha-D-Glucose <=> ADP + alpha-D-Glucose 6-phosphate (R01786, EC 2.7.1.2). Catalysed by glucokinase: glk (LHJ69_06350), glk (LHJ69_17160).
Step 2: alpha-D-Glucose 6-phosphate => D-Glucose 1-phosphate. Reaction R00959.
Step 3: D-Glucose 1-phosphate => UDP-glucose. UTP + D-Glucose 1-phosphate <=> Diphosphate + UDP-glucose (R00289, EC 2.7.7.9). Catalysed by UTP--glucose-1-phosphate uridylyltransferase: galU (LHJ69_14965).

GDP-DDmanHep biosynthesis, sedoheptulose-7P => GDP-DDmanHep (module M01028, partly present):
Step 1: Sedoheptulose 7-phosphate <=> D-glycero-alpha-D-manno-Heptose 7-phosphate (R09769, EC 5.3.1.28). Catalysed by D-sedoheptulose 7-phosphate isomerase: LHJ69_09100.
Step 2: D-glycero-alpha-D-manno-Heptose 7-phosphate => D-glycero-alpha-D-manno-Heptose 1,7-bisphosphate. Reaction R09770.
Step 3: D-glycero-alpha-D-manno-Heptose 1,7-bisphosphate => D-glycero-alpha-D-manno-Heptose 1-phosphate. D-glycero-alpha-D-manno-Heptose 1,7-bisphosphate + H2O <=> D-glycero-alpha-D-manno-Heptose 1-phosphate + Orthophosphate (R09771, EC 3.1.3.83). Catalysed by D-glycero-D-manno-heptose 1,7-bisphosphate phosphatase: gmhB (LHJ69_00975).
Step 4: D-glycero-alpha-D-manno-Heptose 1-phosphate => GDP-D-glycero-alpha-D-manno-heptose. Reaction R09772.

Further reactions:
* Sedoheptulose 7-phosphate <=> D-glycero-beta-D-manno-Heptose 7-phosphate (R05645, EC 5.3.1.28). Catalysed by D-sedoheptulose 7-phosphate isomerase: LHJ69_09100.
* D-glycero-beta-D-manno-Heptose 1,7-bisphosphate => D-glycero-beta-D-manno-Heptose 1-phosphate. D-glycero-beta-D-manno-Heptose 1,7-bisphosphate + H2O <=> D-glycero-beta-D-manno-Heptose 1-phosphate + Orthophosphate (R05647, EC 3.1.3.82). Catalysed by D-glycero-D-manno-heptose 1,7-bisphosphate phosphatase: gmhB.
* UDP-2-acetamido-2-deoxy-alpha-D-ribo-hex-3-uluronate => UDP-2-acetamido-3-amino-2,3-dideoxy-alpha-D-glucuronate. UDP-2-acetamido-2-deoxy-alpha-D-ribo-hex-3-uluronate + L-Glutamate <=> UDP-2-acetamido-3-amino-2,3-dideoxy-alpha-D-glucuronate + 2-Oxoglutarate (R10141, EC 2.6.1.98). Catalysed by UDP-2-acetamido-2-deoxy-ribo-hexuluronate aminotransferase: LHJ69_10125.
* D-Mannose 6-phosphate <=> D-Mannose 1-phosphate (R01818, EC 5.4.2.8). Catalysed by phosphomannomutase: LHJ69_16740.
* GDP-mannose => GDP-4-dehydro-6-deoxy-D-mannose. GDP-mannose <=> GDP-4-dehydro-6-deoxy-D-mannose + H2O (R00888, EC 4.2.1.47). Catalysed by GDPmannose 4,6-dehydratase: gmd (LHJ69_15670).
* N-Acetylmuramic acid 6-phosphate => N-Acetylmuramate. N-Acetylmuramic acid 6-phosphate + H2O <=> N-Acetylmuramate + Orthophosphate (R11785, EC 3.1.3.105). Catalysed by N-acetyl-D-muramate 6-phosphate phosphatase: gph (LHJ69_18070).
* UDP-N-acetyl-alpha-D-glucosamine <=> UDP-N-acetyl-D-mannosamine (R00420, EC 5.1.3.14). Catalysed by UDP-N-acetylglucosamine 2-epimerase (non-hydrolysing): wecB (LHJ69_21455).
* UDP-glucose <=> UDP-alpha-D-galactose (R00291, EC 5.1.3.2). Catalysed by UDP-glucose 4-epimerase: galE (LHJ69_21405).
* alpha-D-Glucose 6-phosphate <=> D-Fructose 6-phosphate (R13199, EC 5.3.1.9). Catalysed by glucose-6-phosphate isomerase: pgi (LHJ69_09495).

Modules complete in this genome:
* CMP-KDO biosynthesis, ribulose-5P => CMP-KDO (M00063)
* dTDP-L-Rha biosynthesis, Glc-1P => dTDP-L-Rha (M00793)
* UDP-GlcNAc biosynthesis, prokaryotes, Fru-6P => UDP-GlcNAc (M00909)
* UDP-MurNAc biosynthesis, Fru-6P => UDP-MurNAc (M00995)
* GDP-L-Col biosynthesis, GDP-Man => GDP-L-Col (M01017)
* UDP-MurNAc biosynthesis, anhMurNAc => UDP-MurNAc (M00996)
* GDP-Man biosynthesis, Fru-6P => GDP-Man (M01000)
